One subsystem of Lactobacillus parabuchneri strain FAM23167 (Tjmoutinho/Lactobacillus), a genome-scale metabolic model of Lentilactobacillus parabuchneri: 7 reactions and 6 genes.
The model file names no subsystems; reactions are grouped by the subsystem or pathway that their identifiers have in BiGG, VMH, KEGG or MetaCyc, so a group may be only a fragment of its pathway.

1. UDP-N-acetylmuramoyl-L-alanyl-D-glutamate:L-lysine gamma-ligase (ADP-forming), EC 6.3.2.7
   ATP + L-Lysine + UDP-N-acetylmuramoyl-L-alanyl-D-glutamate <-> ADP + Phosphate + H+ + UDP-N-acetylmuramoyl-L-alanyl-D-glutamyl-L-lysine  (cytosol)
   Genes: 152331_._27_._peg_._2338

2. Undecaprenyl-diphosphate phosphohydrolase, EC 3.6.1.27
   H2O + Bactoprenyl diphosphate -> Phosphate + 2 H+ + Undecaprenylphosphate  (cytosol)
   Genes: 152331_._27_._peg_._1012 or 152331_._27_._peg_._1013

3. UDPMurAc(oyl-L-Ala-D-gamma-Glu-L-Lys-D-Ala-D-Ala):undecaprenyl-phosphate phospho-N-acetylmuramoyl-pentapeptide-transferase, EC 2.7.8.13
   Undecaprenylphosphate + UDPMurAc(oyl-L-Ala-D-gamma-Glu-L-Lys-D-Ala-D-Ala) <-> UMP + MurAc(oyl-L-Ala-D-gamma-Glu-L-Lys-D-Ala-D-Ala)-diphospho- undecaprenol  (cytosol)
   Genes: 152331_._27_._peg_._219

4. UDP-N-acetylmuramoyl-L-alanyl-gamma-D-glutamyl-meso-2,6-diaminopimeloyl-D-alanyl-D-alanine:undecaprenyl-phosphate phospho-N-acetylmuramoyl-pentapeptide-transferase, EC 2.7.8.13
   Undecaprenylphosphate + UDP-N-acetylmuramoyl-L-alanyl-D-glutamyl-6-carboxy-L-lysyl-D-alanyl- D-alanine <-> UMP + Undecaprenyl-diphospho-N-acetylmuramoyl-L-alanyl-D-glutamyl-meso-2-6-diaminopimeloyl-D-alanyl-D-alanine  (cytosol)
   Genes: 152331_._27_._peg_._219

5. UDP-N-acetyl-D-glucosamine:undecaprenyl-diphospho-N-acetylmuramoyl-L-alanyl-gamma-D-glutamyl-meso-2,6-diaminopimeloyl-D-alanyl-D-alanine 4-beta-N-acetylglucosaminlytransferase, EC 2.4.1.227
   UDP-N-acetylglucosamine + Undecaprenyl-diphospho-N-acetylmuramoyl-L-alanyl-D-glutamyl-meso-2-6-diaminopimeloyl-D-alanyl-D-alanine <-> UDP + Undecaprenyl-diphospho-N-acetylmuramoyl--N-acetylglucosamine-L-ala-D-glu-meso-2-6-diaminopimeloyl-D-ala-D-ala  (cytosol)
   Genes: 152331_._27_._peg_._217

6. UDP-N-acetyl-D-glucosamine:N-acetyl-alpha-D-muramyl(oyl-L-Ala-gamma-D-Glu-L-Lys-D-Ala-D-Ala)-diphosphoundecaprenol 4-beta-N-acetylglucosaminlytransferase, EC 2.4.1.227
   UDP-N-acetylglucosamine + MurAc(oyl-L-Ala-D-gamma-Glu-L-Lys-D-Ala-D-Ala)-diphospho- undecaprenol <-> UDP + Undecaprenyl-diphospho-N-acetylmuramoyl-(N-acetylglucosamine)-L-alanyl-gamma-D-glutamyl-L-lysyl-D-alanyl-D-alanine  (cytosol)
   Genes: 152331_._27_._peg_._217

7. Undecaprenyl-diphospho-N-acetylmuramoyl-(N-acetylglucosamine)-L-alanyl-gamma-D-glutamyl-L-lysyl-D-alanyl-D-alanine:ammonia ligase (ADP-forming), EC 6.3.5.-
   ATP + NH3 + Undecaprenyl-diphospho-N-acetylmuramoyl-(N-acetylglucosamine)-L-alanyl-gamma-D-glutamyl-L-lysyl-D-alanyl-D-alanine -> ADP + Phosphate + H+ + Undecaprenyl-diphospho-N-acetylmuramoyl-(N-acetylglucosamine)-L-alanyl-D-isoglutaminyl-L-lysyl-D-alanyl-D-alanine  (cytosol)
   Genes: 152331_._27_._peg_._2347

Genes: 152331_._27_._peg_._217, 152331_._27_._peg_._219, 152331_._27_._peg_._2338, 152331_._27_._peg_._2347, 152331_._27_._peg_._1012, 152331_._27_._peg_._1013

Subsystem: Peptidoglycan biosynthesis